N-Glycan biosynthesis in Yarrowia lipolytica
Subsystem of Genome-scale model of Yarrowia lipolytica W29 (yhong075-sketch/iyali26_gem), a genome-scale metabolic model of Yarrowia lipolytica. It holds 12 reactions and 20 genes.

- beta-D-mannosyldiacetylchitobiosyldiphosphodolichol + GDP-alpha-D-mannose => alpha-D-mannosyl-beta-D-mannosyldiacetylchitobiosyldiphosphodolichol + GDP + H+_p+1 in the Golgi apparatus. alpha 1,2-mannosyltransferase (EC 2.4.1.132, 2.4.1.131, 2.4.1.257), encoded by COBRAProtein159 or COBRAProtein157 or COBRAProtein155 or YALI1_B02637g or YALI1_E02413g or YALI1_F33246g.
- GDP-alpha-D-mannose + N,N'-diacetylchitobiosyldiphosphodolichol => GDP + beta-D-mannosyldiacetylchitobiosyldiphosphodolichol in the cytoplasm. beta-1,4 mannosyltransferase (EC 2.4.1.142), encoded by COBRAProtein209.
- H2O + Dolichyl diphosphate => 3 H+_p+1 + phosphate + dolichyl phosphate in the cytoplasm. Dolichyl-diphosphate phosphohydrolase (EC 3.6.1.43), encoded by YALI1_D26639g.
- 2 H+_p+1 + NAD + Dehydrodolichol diphosphate + H2O + 2 NADPH => NADH + diphosphate + 2 NADP(+)_C21H28N7O17P3 + dolichol in the cytoplasm. dehydrodolichyl diphosphate to dolichol (lumped dephosphorylation, polyprenol oxidation, polyprenal and dolichal reduction), no gene assigned.
- CTP + dolichol => H+_p+1 + CDP + dolichyl phosphate in the cytoplasm. dolichol kinase (EC 2.7.1.108), encoded by YALI1_E22718g.
- GDP-alpha-D-mannose [cytoplasm] + dolichyl phosphate [cytoplasm] => GDP [cytoplasm] + dolichyl D-mannosyl phosphate [endoplasmic reticulum]. dolichyl-phosphate D-mannosyltransferase (EC 2.4.1.83, 2.4.1.-, 2.4.1.32), encoded by YALI1_D08050g and YALI1_B07538g and COBRAProtein288.
- dolichyl D-mannosyl phosphate => H+_p+1 + dolichyl phosphate + mannan in the endoplasmic reticulum. dolichyl-phosphate-mannose--protein mannosyltransferase (EC 2.4.1.109), encoded by YALI1_C32184g or COBRAProtein292 or YALI1_E18121g or YALI1_D13201g.
- dolichyl phosphate + GDP-mannose => dolichyl D-mannosyl phosphate + GDP in the endoplasmic reticulum. GDPmannose:dolichyl-phosphate O-beta-D-mannosyltransferase (EC 2.4.1.83), encoded by YALI1_D08050g and YALI1_B07538g and COBRAProtein288.
- dolichyl phosphate + UDP-N-acetyl-D-glucosamine <=> UMP + N-acetyl-D-glucosaminyldiphosphodolichol in the endoplasmic reticulum. UDP-N-Acetyl-D-glucosamine:dolichyl-phosphate N-Acetyl-D-glucosamine phosphotransferase (EC 2.7.8.15), encoded by YALI1_B21618g.
- UDP-N-acetyl-D-glucosamine + N-acetyl-D-glucosaminyldiphosphodolichol => UDP + N,N-diacetylrhitobiosyldiphosphodolichol in the endoplasmic reticulum. UDP-N-Acetyl-D-glucosamine:N-acetyl-D-glucosaminyl diphosphodolichol N-acetyl-D-glucosaminyltransferase (EC 2.4.1.141), encoded by COBRAProtein1015 or YALI1_E39395g.
- dolichyl phosphate + UDP-glucose <=> UDP + Dolichyl beta-D-glucosyl phosphate in the endoplasmic reticulum. UDPglucose:dolichyl-phosphate beta-D-glucosyltransferase (EC 2.4.1.117), encoded by YALI1_D07696g.
- H2O + Dolichyl diphosphate => 3 H+_p+1 + dolichyl phosphate + phosphate in the endoplasmic reticulum. Dolichyl-diphosphate phosphohydrolase (EC 3.6.1.43), encoded by YALI1_D26639g.

Genes: COBRAProtein159, COBRAProtein157, COBRAProtein155, YALI1_B02637g, YALI1_E02413g, YALI1_F33246g, COBRAProtein209, YALI1_E22718g, YALI1_D08050g, YALI1_B07538g, COBRAProtein288, YALI1_C32184g, COBRAProtein292, YALI1_E18121g, YALI1_D13201g, COBRAProtein1015, YALI1_E39395g, YALI1_B21618g, YALI1_D07696g, YALI1_D26639g